Cardiolipin Biosynthesis CL(i-12:0/a-15:0/i-17:0/i-21:0)[rac] (SMP0592060)

Organism: Rattus norvegicus
Category: Metabolite Pathway / Metabolic
Propagated by homology from SMP0363026

Description
Cardiolipin (CL) is an important component of the inner mitochondrial membrane where it constitutes about 20% of the total lipid composition. It is essential for the optimal function of numerous enzymes that are involved in mitochondrial energy metabolism (Wikipedia). Cardiolipin biosynthesis occurs mainly in the mitochondria, but there also exists an alternative synthesis route for CDP-diacylglycerol that takes place in the endoplasmic reticulum. This second route may supplement this pathway. All membrane-localized enzymes are coloured dark green in the image. First, dihydroxyacetone phosphate (or glycerone phosphate) from glycolysis is used by the cytosolic enzyme glycerol-3-phosphate dehydrogenase [NAD(+)] to synthesize sn-glycerol 3-phosphate. Second, the mitochondrial outer membrane enzyme glycerol-3-phosphate acyltransferase esterifies an acyl-group to the sn-1 position of sn-glycerol 3-phosphate to form 1-acyl-sn-glycerol 3-phosphate (lysophosphatidic acid or LPA). Third, the enzyme 1-acyl-sn-glycerol-3-phosphate acyltransferase converts LPA into phosphatidic acid (PA or 1,2-diacyl-sn-glycerol 3-phosphate) by esterifying an acyl-group to the sn-2 position of the glycerol backbone. PA is then transferred to the inner mitochondrial membrane to continue cardiolipin synthesis. Fourth, magnesium-dependent phosphatidate cytidylyltransferase catalyzes the conversion of PA into CDP-diacylglycerol. Fifth, CDP-diacylglycerol--glycerol-3-phosphate 3-phosphatidyltransferase synthesizes phosphatidylglycerophosphate (PGP). Sixth, phosphatidylglycerophosphatase and protein-tyrosine phosphatase dephosphorylates PGP to form phosphatidylglycerol (PG). Last, cardiolipin synthase catalyzes the synthesis of cardiolipin by transferring a phosphatidyl group from a second CDP-diacylglycerol to PG. It requires a divalent metal cation cofactor.

References
PMID 15057822, PMID 22673903, PMID 15489334, PMID 15632090